One subsystem of 2702.336 (emmamglass/bacterialvaginosis_interactions), a genome-scale metabolic model of Gardnerella vaginalis: 8 reactions and 6 genes.
The model file names no subsystems; reactions are grouped by the subsystem or pathway that their identifiers have in BiGG, VMH, KEGG or MetaCyc, so a group may be only a fragment of its pathway.
Identifiers like slac:SKTS_14590 are KEGG genes, often of other species, which seem to stand in for this genome's matching genes.

- UDP-N-acetylmuramoyl-L-alanyl-D-glutamyl-L-lysine + ATP + Ala-Ala <-> UDP-N-acetylmuramoyl-L-alanyl-D-glutamyl-L-lysyl-D-alanyl-D-alanine + ADP + Phosphate + H+ in the cytosol. Udp-N-Acetylmuramoyl-L-Alanyl-D-Glutamyl-L-Lysine:Alanyl-D-Alanine Ligase (Adp-Forming) (EC 6.3.2.10), encoded by slac:SKTS_14590 or gva:HMPREF0424_1105.
- Bactoprenyl diphosphate + H2O -> Phosphate + 2 H+ + Undecaprenylphosphate in the cytosol. Undecaprenyl-diphosphate phosphohydrolase (EC 3.6.1.27), encoded by slu:KE3_1649.
- UDPMurAc(oyl-L-Ala-D-gamma-Glu-L-Lys-D-Ala-D-Ala) + Undecaprenylphosphate <-> MurAc(oyl-L-Ala-D-gamma-Glu-L-Lys-D-Ala-D-Ala)-diphospho- undecaprenol + UMP in the cytosol. Udpmurac(Oyl-L-Ala-D-Gamma-Glu-L-Lys-D-Ala-D-Ala):Undecaprenyl-Phosphate Phospho-N-Acetylmuramoyl-Pentapeptide-Transferase (EC 2.7.8.13), encoded by gva:HMPREF0424_1104.
- UDP-N-acetylmuramoyl-L-alanyl-D-glutamyl-6-carboxy-L-lysyl-D-alanyl- D-alanine + Undecaprenylphosphate <-> Undecaprenyl-diphospho-N-acetylmuramoyl-L-alanyl-D-glutamyl-meso-2-6-diaminopimeloyl-D-alanyl-D-alanine + UMP in the cytosol. Udp-N-Acetylmuramoyl-L-Alanyl-Gamma-D-Glutamyl-Meso-2,6-Diaminopimeloyl-D-Alanyl-D-Alanine:Undecaprenyl-Phosphate Phospho-N-Acetylmuramoyl-Pentapeptide-Transferase (EC 2.7.8.13), encoded by gva:HMPREF0424_1104.
- Undecaprenyl-diphospho-N-acetylmuramoyl-L-alanyl-D-glutamyl-meso-2-6-diaminopimeloyl-D-alanyl-D-alanine + UDP-N-acetylglucosamine <-> Undecaprenyl-diphospho-N-acetylmuramoyl--N-acetylglucosamine-L-ala-D-glu-meso-2-6-diaminopimeloyl-D-ala-D-ala + UDP in the cytosol. Udp-N-Acetyl-D-Glucosamine:Undecaprenyl-Diphospho-N-Acetylmuramoyl-L-Alanyl-Gamma-D-Glutamyl-Meso-2,6-Diaminopimeloyl-D-Alanyl-D-Alanine 4-Beta-N-Acetylglucosaminlytransferase (EC 2.4.1.227), encoded by lxy:O159_16300 or gva:HMPREF0424_1101.
- UDP-N-acetylglucosamine + MurAc(oyl-L-Ala-D-gamma-Glu-L-Lys-D-Ala-D-Ala)-diphospho- undecaprenol <-> Undecaprenyl-diphospho-N-acetylmuramoyl-(N-acetylglucosamine)-L-alanyl-gamma-D-glutamyl-L-lysyl-D-alanyl-D-alanine + UDP in the cytosol. Udp-N-Acetyl-D-Glucosamine:N-Acetyl-Alpha-D-Muramyl(Oyl-L-Ala-Gamma-D-Glu-L-Lys-D-Ala-D-Ala)-Diphosphoundecaprenol 4-Beta-N-Acetylglucosaminlytransferase (EC 2.4.1.227), encoded by lxy:O159_16300 or gva:HMPREF0424_1101.
- ATP + L-Lysine + UDP-N-acetylmuramoyl-L-alanyl-D-glutamate -> UDP-N-acetylmuramoyl-L-alanyl-gamma-D-glutamyl-L-lysine + ADP + Phosphate + H+ in the cytosol. UDP-N-acetylmuramoyl-L-alanyl-D-glutamate:L-lysine ligase (EC 6.3.2.7), no gene assigned.
- UDP-N-acetylmuramoyl-L-alanyl-gamma-D-glutamyl-L-lysine + ATP + Ala-Ala -> UDPMurAc(oyl-L-Ala-D-gamma-Glu-L-Lys-D-Ala-D-Ala) + ADP + Phosphate + H+ in the cytosol. UDP-N-acetylmuramoyl-L-alanyl-D-glutamyl-L-lysine:alanyl-D-alanine (EC 6.3.2.10), no gene assigned.

Subsystem: Peptidoglycan biosynthesis